De Novo Triacylglycerol Biosynthesis TG(18:3(9Z,12Z,15Z)/20:4(5Z,8Z,11Z,14Z)/24:0) (SMP0067195, PW068205)

Organism: Mus musculus
Category: Metabolite Pathway / Metabolic

Summary:
A triglyceride (TG, triacylglycerol, TAG, or triacylglyceride) is an ester derived from glycerol and three fatty acids. Triglycerides are the main constituents of body fat in humans and other animals, as well as vegetable fat. They are also present in the blood to enable the bidirectional transference of adipose fat and blood glucose from the liver, and are a major component of human skin oils (Wikipedia). De novo biosynthesis of triglycerides is also known as the phosphatidic acid pathway, and it is mainly associated with the liver and adipose tissue. All membrane-localized enzymes are coloured dark green in the image. First, dihydroxyacetone phosphate (or glycerone phosphate) from glycolysis is used by the cytosolic enzyme glycerol-3-phosphate dehydrogenase [NAD(+)] to synthesize sn-glycerol 3-phosphate. Second, the mitochondrial outer membrane enzyme glycerol-3-phosphate acyltransferase esterifies an acyl-group to the sn-1 position of sn-glycerol 3-phosphate to form 1-acyl-sn-glycerol 3-phosphate (lysophosphatidic acid or LPA). The next three steps are localized to the endoplasmic reticulum membrane. The enzyme 1-acyl-sn-glycerol-3-phosphate acyltransferase converts LPA into phosphatidic acid (1,2-diacyl-sn-glycerol 3-phosphate) by esterifying an acyl-group to the sn-2 position of the glycerol backbone. Next, magnesium-dependent phosphatidate phosphatase catalyzes the conversion of phosphatidic acid into diacylglycerol. Last, the enzyme diacylglycerol O-acyltransferase synthesizes triacylglycerol from diacylglycerol and a fatty acyl-CoA.

Proteins:
Diacylglycerol O-acyltransferase 1 (Dgat1, Q9Z2A7); Glycerol-3-phosphate acyltransferase 1, mitochondrial (Gpam, Q61586); Phosphatidate phosphatase LPIN1 (Lpin1, Q91ZP3); 1-acyl-sn-glycerol-3-phosphate acyltransferase beta (Agpat2, Q8K3K7); Glycerol-3-phosphate dehydrogenase [NAD(+)], cytoplasmic (Gpd1, P13707)

Metabolites:
Arachidonyl-CoA; Coenzyme A; DG(18:3(9Z,12Z,15Z)/20:4(5Z,8Z,11Z,14Z)/0:0); Dihydroxyacetone phosphate; Glycerol 3-phosphate; Hydrogen Ion; LPA(18:3(9Z,12Z,15Z)/0:0); NAD; NADH; PA(18:3(9Z,12Z,15Z)/20:4(5Z,8Z,11Z,14Z)); Phosphate; TG(18:3(9Z,12Z,15Z)/20:4(5Z,8Z,11Z,14Z)/24:0); Tetracosanoyl-CoA; Water; alpha-Linolenoyl-CoA

Reactions:
1. NADH + Dihydroxyacetone phosphate + Hydrogen Ion => NAD + Glycerol 3-phosphate; enzyme: Glycerol-3-phosphate dehydrogenase [NAD(+)], cytoplasmic (Gpd1)
2. alpha-Linolenoyl-CoA + Glycerol 3-phosphate => Coenzyme A + LPA(18:3(9Z,12Z,15Z)/0:0); enzyme: Glycerol-3-phosphate acyltransferase 1, mitochondrial (Gpam)
3. Transport: LPA(18:3(9Z,12Z,15Z)/0:0) [Mitochondrial Outer Membrane] => LPA(18:3(9Z,12Z,15Z)/0:0) [Endoplasmic Reticulum Membrane]
4. Arachidonyl-CoA + LPA(18:3(9Z,12Z,15Z)/0:0) => Coenzyme A + PA(18:3(9Z,12Z,15Z)/20:4(5Z,8Z,11Z,14Z)); enzyme: 1-acyl-sn-glycerol-3-phosphate acyltransferase beta (Agpat2)
5. Water + PA(18:3(9Z,12Z,15Z)/20:4(5Z,8Z,11Z,14Z)) => DG(18:3(9Z,12Z,15Z)/20:4(5Z,8Z,11Z,14Z)/0:0) + Phosphate; enzyme: Phosphatidate phosphatase LPIN1 (Lpin1)
6. DG(18:3(9Z,12Z,15Z)/20:4(5Z,8Z,11Z,14Z)/0:0) + Tetracosanoyl-CoA => Coenzyme A + TG(18:3(9Z,12Z,15Z)/20:4(5Z,8Z,11Z,14Z)/24:0); enzyme: Diacylglycerol O-acyltransferase 1 (Dgat1)

Linked pathways:
Glycolysis via Dihydroxyacetone phosphate

References:
PMID 8944226, PMID 3027100, PMID 3755721, PMID 3015943, PMID 11792863, PMID 11138012, PMID 16141072